filtered-Reactions.tbl (DriesClose/Validation-PaRMMoSaHN): anteiso-branched-chain fatty acid biosynthesis
Organism: an organism or community that the file does not name
45 reactions and 9 genes.

1. L-Leucine:2-oxoglutarate aminotransferase, EC 2.6.1.42
   2-Oxoglutarate + L-Leucine ⇌ L-Glutamate + 4MOP  (cytosol)
   Genes: KDHFCO_06155
   KEGG R01090; MetaNetX MNXR96229

2. L-Valine:2-oxoglutarate aminotransferase, EC 2.6.1.42
   2-Oxoglutarate + L-Valine ⇌ L-Glutamate + 3-Methyl-2-oxobutanoate  (cytosol)
   Genes: KDHFCO_06155
   KEGG R01214; MetaNetX MNXR96230

3. L-Isoleucine:2-oxoglutarate aminotransferase, EC 2.6.1.42
   2-Oxoglutarate + L-Isoleucine ⇌ L-Glutamate + 3MOP  (cytosol)
   Genes: KDHFCO_06155
   KEGG R02199; MetaNetX MNXR96228

4. (S)-3-methyl-2-oxopentanoate:NAD+ 2-oxidoreductase (CoA-methylbutanoylating), EC 1.2.1.25
   NAD + CoA + 3MOP → CO2 + NADH + 2-Methylbutyryl-CoA  (cytosol)
   Genes: KDHFCO_00395 and KDHFCO_00400
   MetaNetX MNXR102174

5. 3-methyl-2-oxobutanoate:NAD+ oxidoreductase (CoA-mehtylpropanoylating), EC 1.2.1.25
   NAD + CoA + 3-Methyl-2-oxobutanoate → CO2 + NADH + Isobutyryl-CoA  (cytosol)
   Genes: KDHFCO_00395 and KDHFCO_00400
   KEGG R01210; MetaNetX MNXR102173

6. 4-methyl-2-oxopentanoate:NAD+ oxidoreductase (CoA-mehtylpropanoylating), EC 1.2.1.25
   NAD + CoA + 4MOP → CO2 + NADH + Isovaleryl-CoA  (cytosol)
   Genes: KDHFCO_00395 and KDHFCO_00400
   KEGG R01651; MetaNetX MNXR102172

7. Dodecanoyl-[acyl-carrier protein]:malonyl-CoA C-acyltransferase(decarboxylating, oxoacyl- and enoyl-reducing), EC 1.3.1.9
   H+ + NADH + (2E)-Dodecenoyl-[acp] → NAD + Dodecanoyl-ACP  (cytosol)
   Genes: KDHFCO_02875 or KDHFCO_09475
   KEGG R04724; MetaNetX MNXR109080

8. dodecanoyl-[acyl-carrier-protein]:malonyl-[acyl-carrier-protein] C-acyltransferase (decarboxylating), EC 2.3.1.180
   H+ + Dodecanoyl-ACP + Malonyl-acyl-carrierprotein- → CO2 + 3-oxotetradecanoyl-acp + ACP  (cytosol)
   Genes: KDHFCO_09245 or KDHFCO_09265 or KDHFCO_09475
   KEGG R04726; MetaNetX MNXR109082

9. (3R)-3-Hydroxybutanoyl-[acyl-carrier-protein] hydro-lyase, EC 4.2.1.59, 4.2.1.58, 4.2.1.60, 4.2.1.61
   (R)-3-Hydroxybutanoyl-[acyl-carrier protein] → H2O + But-2-enoyl-[acyl-carrier protein]  (cytosol)
   Genes: KDHFCO_02870 or KDHFCO_09235
   KEGG R04428; MetaNetX MNXR94886

10. Butyryl-[acyl-carrier protein]:malonyl-CoA C-acyltransferase(decarboxylating, oxoacyl- and enoyl-reducing), EC 1.3.1.9
   H+ + NADH + But-2-enoyl-[acyl-carrier protein] → NAD + Butyryl-ACP  (cytosol)
   Genes: KDHFCO_02875 or KDHFCO_09475
   KEGG R04429; MetaNetX MNXR108883

11. butyryl-[acyl-carrier protein]:malonyl-[acyl-carrier-protein] C-acyltransferase (decarboxylating), EC 2.3.1.180
   H+ + Butyryl-ACP + Malonyl-acyl-carrierprotein- → CO2 + 3-Oxohexanoyl-[acp] + ACP  (cytosol)
   Genes: KDHFCO_09245 or KDHFCO_09265 or KDHFCO_09475
   KEGG R04952; MetaNetX MNXR109245

12. 3-hydroxyacyl-[acyl-carrier-protein] dehydratase (n-C4:0), EC 4.2.1.59, 4.2.1.58, 4.2.1.60, 4.2.1.61
   (R)-3-Hydroxyacyl-[acyl-carrier protein] ⇌ H2O + But-2-enoyl-[acyl-carrier protein]  (cytosol)
   Genes: KDHFCO_02870 or KDHFCO_09235

13. (3R)-3-Hydroxybutanoyl-[acyl-carrier-protein] hydro-lyase, EC 4.2.1.59, 4.2.1.58, 4.2.1.60, 4.2.1.61
   D-3-Hydroxyhexanoyl-[acp] ⇌ H2O + (2E)-Hexenoyl-[acp]  (cytosol)
   Genes: KDHFCO_02870 or KDHFCO_09235 or KDHFCO_09475
   KEGG R04954; MetaNetX MNXR94887

14. Hexanoyl-[acyl-carrier protein]:malonyl-CoA C-acyltransferase(decarboxylating, oxoacyl- and enoyl-reducing), EC 1.3.1.9
   H+ + NADH + (2E)-Hexenoyl-[acp] → NAD + Hexanoyl-ACP  (cytosol)
   Genes: KDHFCO_02875 or KDHFCO_09475
   KEGG R04955; MetaNetX MNXR109246

15. hexanoyl-[acyl-carrier protein]:malonyl-[acyl-carrier-protein] C-acyltransferase (decarboxylating), EC 2.3.1.180
   H+ + Hexanoyl-ACP + Malonyl-acyl-carrierprotein- → CO2 + 3-oxooctanoyl-acp + ACP  (cytosol)
   Genes: KDHFCO_09245 or KDHFCO_09265 or KDHFCO_09475
   KEGG R04957; MetaNetX MNXR109248

16. Hexanoyl-[acyl-carrier protein]:oxoacyl- and enoyl-reducing and thioester-hydrolysing), EC 1.3.1.10, 1.3.1.104, 1.3.1.39
   H+ + NADPH + (2E)-Hexenoyl-[acp] → NADP + Hexanoyl-ACP  (cytosol)
   Genes: KDHFCO_02875 or KDHFCO_09475
   KEGG R04956; MetaNetX MNXR109247

17. (3R)-3-Hydroxypalmitoyl-[acyl-carrier-protein] hydro-lyase, EC 4.2.1.59, 4.2.1.58, 4.2.1.60, 4.2.1.61
   R-3-hydroxypalmitoyl-acyl-carrierprotein- ⇌ H2O + (2E)-Hexadecenoyl-[acp]  (cytosol)
   Genes: KDHFCO_02870 or KDHFCO_09235 or KDHFCO_09475
   KEGG R04544; MetaNetX MNXR94881

18. Hexadecanoyl-[acyl-carrier protein]:malonyl-CoA C-acyltransferase(decarboxylating, oxoacyl- and enoyl-reducing), EC 1.3.1.9
   H+ + NADH + (2E)-Hexadecenoyl-[acp] → NAD + hexadecanoyl-acp  (cytosol)
   Genes: KDHFCO_02875 or KDHFCO_09475
   KEGG R04969; MetaNetX MNXR109258

19. trans hexadecenoyl-[acp] reductase, EC 1.3.1.9
   H+ + NADH + (2E)-Hexadecenoyl-[acp] → NAD + Palmitoyl-ACP  (cytosol)
   Genes: KDHFCO_02875

20. trans hexadecenoyl-[acp] reductase (NADPH, B-specific), EC 1.3.1.10, 1.3.1.104, 1.3.1.39
   H+ + NADPH + (2E)-Hexadecenoyl-[acp] ⇌ NADP + Palmitoyl-ACP  (cytosol)
   Genes: KDHFCO_02875

21. (3R)-3-Hydroxybutanoyl-[acyl-carrier-protein] hydro-lyase, EC 4.2.1.59, 4.2.1.58, 4.2.1.60, 4.2.1.61
   (R)-3-Hydroxydecanoyl-[acyl-carrier protein] ⇌ H2O + (2E)-Decenoyl-[acp]  (cytosol)
   Genes: KDHFCO_02870 or KDHFCO_09235 or KDHFCO_09475
   KEGG R04535; MetaNetX MNXR94876

22. Decanoyl-[acyl-carrier protein]:malonyl-CoA C-acyltransferase(decarboxylating, oxoacyl- and enoyl-reducing), EC 1.3.1.9
   H+ + NADH + (2E)-Decenoyl-[acp] → NAD + Decanoyl-ACP  (cytosol)
   Genes: KDHFCO_02875 or KDHFCO_09475
   KEGG R04961; MetaNetX MNXR109252

23. Decanoyl-[acyl-carrier protein]:malonyl-[acyl-carrier-protein] C-acyltransferase (decarboxylating), EC 2.3.1.180
   H+ + Decanoyl-ACP + Malonyl-acyl-carrierprotein- → CO2 + 3-oxododecanoyl-acp + ACP  (cytosol)
   Genes: KDHFCO_09245 or KDHFCO_09265 or KDHFCO_09475
   KEGG R04963; MetaNetX MNXR109254

24. (3R)-3-Hydroxybutanoyl-[acyl-carrier-protein] hydro-lyase, EC 4.2.1.59, 4.2.1.58, 4.2.1.60, 4.2.1.61
   (R)-3-Hydroxyoctanoyl-[acyl-carrier protein] → H2O + (2E)-Octenoyl-[acp]  (cytosol)
   Genes: KDHFCO_02870 or KDHFCO_09235 or KDHFCO_09475
   KEGG R04537; MetaNetX MNXR94888

25. Octanoyl-[acyl-carrier protein]:malonyl-CoA C-acyltransferase(decarboxylating, oxoacyl- and enoyl-reducing), EC 1.3.1.9
   H+ + NADH + (2E)-Octenoyl-[acp] → NAD + Octanoyl-ACP  (cytosol)
   Genes: KDHFCO_02875 or KDHFCO_09475
   KEGG R04958; MetaNetX MNXR109249

26. Octanoyl-[acyl-carrier protein]:malonyl-[acyl-carrier-protein] C-acyltransferase (decarboxylating), EC 2.3.1.180
   H+ + Octanoyl-ACP + Malonyl-acyl-carrierprotein- → CO2 + 3-oxodecanoyl-acp + ACP  (cytosol)
   Genes: KDHFCO_09245 or KDHFCO_09265 or KDHFCO_09475
   KEGG R04960; MetaNetX MNXR109251

27. Octanoyl-[acyl-carrier protein]:malonyl-CoA C-acyltransferase(decarboxylating, oxoacyl- and enoyl-reducing and thioester-hydrolysing), EC 1.3.1.10, 1.3.1.104, 1.3.1.39
   H+ + NADPH + (2E)-Octenoyl-[acp] → NADP + Octanoyl-ACP  (cytosol)
   Genes: KDHFCO_02875 or KDHFCO_09475
   KEGG R04959; MetaNetX MNXR109250

28. (3R)-3-Hydroxypalmitoyl-[acyl-carrier-protein] hydro-lyase, EC 4.2.1.59, 4.2.1.58, 4.2.1.60, 4.2.1.61
   HMA ⇌ H2O + (2E)-Tetradecenoyl-[acp]  (cytosol)
   Genes: KDHFCO_02870 or KDHFCO_09235 or KDHFCO_09475
   KEGG R04568; MetaNetX MNXR94879

29. Tetradecanoyl-[acyl-carrier protein]:malonyl-CoA C-acyltransferase(decarboxylating, oxoacyl- and enoyl-reducing), EC 1.3.1.9
   H+ + NADH + (2E)-Tetradecenoyl-[acp] → NAD + Myristoyl-ACP  (cytosol)
   Genes: KDHFCO_02875 or KDHFCO_09475
   KEGG R04966; MetaNetX MNXR109255

30. Tetradecanoyl-[acyl-carrier protein]:malonyl-[acyl-carrier-protein] C-acyltransferase (decarboxylating), EC 2.3.1.180
   H+ + Myristoyl-ACP + Malonyl-acyl-carrierprotein- → CO2 + 3-oxohexadecanoyl-acp + ACP  (cytosol)
   Genes: KDHFCO_09245 or KDHFCO_09265 or KDHFCO_09475
   KEGG R04968; MetaNetX MNXR109257

31. Acyl-[acyl-carrier-protein]:malonyl-[acyl-carrier-protein] C-acyltransferase (decarboxylating), EC 2.3.1.180
   H+ + Malonyl-acyl-carrierprotein- + Acetyl-ACP → CO2 + Acetoacetyl-ACP + ACP  (cytosol)
   Genes: KDHFCO_09245 or KDHFCO_09265 or KDHFCO_09475
   KEGG R04355; MetaNetX MNXR100912

32. Dodecanoyl-[acyl-carrier protein]: malonyl-CoA C-acyltransferase(decarboxylating, oxoacyl- and enoyl-reducing and thioester-hydrolysing), EC 1.3.1.10, 1.3.1.104, 1.3.1.39
   H+ + NADPH + (2E)-Dodecenoyl-[acp] → NADP + Dodecanoyl-ACP  (cytosol)
   Genes: KDHFCO_02875 or KDHFCO_09475
   KEGG R04725; MetaNetX MNXR109081

33. acyl-[acyl-carrier-protein]:NAD+ oxidoreductase, EC 1.3.1.9
   H+ + NADH + trans-2,3-Dehydroacyl-[acyl-carrier protein] → NAD + Acyl-[acyl-carrier protein]  (cytosol)
   Genes: KDHFCO_02875
   KEGG R01403; MetaNetX MNXR106970

34. Acyl-[acyl-carrier protein]:NADP+ oxidoreductase (A-specific), EC 1.3.1.10, 1.3.1.104, 1.3.1.39
   H+ + NADPH + trans-2,3-Dehydroacyl-[acyl-carrier protein] → NADP + Acyl-[acyl-carrier protein]  (cytosol)
   Genes: KDHFCO_02875
   KEGG R01404; MetaNetX MNXR106971

35. (3R)-3-Hydroxypalmitoyl-[acyl-carrier protein] hydro-lyase, EC 4.2.1.59, 4.2.1.58, 4.2.1.60, 4.2.1.61
   R-3-hydroxypalmitoyl-acyl-carrierprotein- ⇌ H2O + 2-Hexadecenoyl-[acyl-carrier protein]  (cytosol)
   Genes: KDHFCO_02870 or KDHFCO_09235

36. rxn07579, EC 1.3.1.9
   H+ + NADH + (2E)-Octadecenoyl-[acp] → NAD + Stearoyl-[acyl-carrier protein]  (cytosol)
   Genes: KDHFCO_02875
   KEGG R07765; MetaNetX MNXR111353

37. 3-hydroxyacyl-[acyl-carrier-protein] dehydratase (n-C12:1), EC 4.2.1.59, 4.2.1.58, 4.2.1.60, 4.2.1.61
   (R)-3-hydroxy-cis-dodec-5-enoyl-[acyl-carrier protein] → H2O + trans-3-cis-5-dodecenoyl-[acyl-carrier protein]  (cytosol)
   Genes: KDHFCO_02870 or KDHFCO_09235

38. enoyl-[acyl-carrier-protein] reductase (NADH) (n-C12:1), EC 1.3.1.9
   H+ + NADH + trans-3-cis-5-dodecenoyl-[acyl-carrier protein] ⇌ NAD + cis-dodec-5-enoyl-[acyl-carrier protein]  (cytosol)
   Genes: KDHFCO_02875

39. 3-hydroxyacyl-[acyl-carrier-protein] dehydratase (n-C14:1), EC 4.2.1.59, 4.2.1.58, 4.2.1.60, 4.2.1.61
   (R)-3-hydroxy-cis-myristol-7-eoyl-[acyl-carrier protein] → H2O + trans-3-cis-7-myristoleoyl-[acyl-carrier protein]  (cytosol)
   Genes: KDHFCO_02870 or KDHFCO_09235

40. enoyl-[acyl-carrier-protein] reductase (NADH) (n-C14:1), EC 1.3.1.9
   H+ + NADH + trans-3-cis-7-myristoleoyl-[acyl-carrier protein] ⇌ NAD + Tetradecenoyl-ACP  (cytosol)
   Genes: KDHFCO_02875

41. 3-hydroxyacyl-[acyl-carrier-protein] dehydratase (n-C16:1), EC 4.2.1.59, 4.2.1.58, 4.2.1.60, 4.2.1.61
   (R)-3-hydroxy-cis-palm-9-eoyl-[acyl-carrier protein] → H2O + trans-3-cis-9-palmitoleoyl-[acyl-carrier protein]  (cytosol)
   Genes: KDHFCO_02870 or KDHFCO_09235

42. enoyl-[acyl-carrier-protein] reductase (NADH) (n-C16:1), EC 1.3.1.9
   H+ + NADH + trans-3-cis-9-palmitoleoyl-[acyl-carrier protein] ⇌ NAD + Hexadecenoyl-ACP  (cytosol)
   Genes: KDHFCO_02875

43. 3-hydroxyacyl-[acyl-carrier-protein] dehydratase (n-C18:0), EC 4.2.1.59, 4.2.1.58, 4.2.1.60, 4.2.1.61
   R-3-Hydroxyoctadecanoyl-acyl-carrierprotein- → H2O + trans-octadec-2-enoyl-[acyl-carrier protein]  (cytosol)
   Genes: KDHFCO_02870 or KDHFCO_09235
   KEGG R07764; MetaNetX MNXR94883

44. 3-hydroxyacyl-[acyl-carrier-protein] dehydratase (n-C18:1), EC 4.2.1.59, 4.2.1.58, 4.2.1.60, 4.2.1.61
   (R)-3-hydroxy-cis-vacc-11-enoyl-[acyl-carrier protein] → H2O + trans-3-cis-11-vacceoyl-[acyl-carrier protein]  (cytosol)
   Genes: KDHFCO_02870 or KDHFCO_09235

45. enoyl-[acyl-carrier-protein] reductase (NADH) (n-C18:1), EC 1.3.1.9
   H+ + NADH + trans-3-cis-11-vacceoyl-[acyl-carrier protein] ⇌ NAD + Octadecenoyl-ACP  (cytosol)
   Genes: KDHFCO_02875

Genes: KDHFCO_06155, KDHFCO_00395, KDHFCO_00400, KDHFCO_02875, KDHFCO_09475, KDHFCO_02870, KDHFCO_09235, KDHFCO_09245, KDHFCO_09265